Serinicoccus-marinus (paromita98/RECONSTRUCTION-OF-GENOME-SCALE-METABOLIC-MODEL): dZTP biosynthesis
Organism: Serinicoccus marinus
31 reactions and 1 gene.

1. NAD+ phosphohydrolase (rxn00076_c0), EC 3.6.1.22
   H2O + NAD → 2 H+ + AMP + Nicotinamide ribonucleotide  (cytosol)

2. ATP:2'-deoxy-5-hydroxymethylcytidine-5'-diphosphate phosphotransferase (rxn00107_c0), EC 2.7.4.6
   ATP + 2'-Deoxy-5-hydroxymethylcytidine-5'-diphosphate ⇌ ADP + 2'-Deoxy-5-hydroxymethylcytidine-5'-triphosphate  (cytosol)

3. ATP:UDP phosphotransferase (rxn00117_c0), EC 2.7.4.6
   ATP + UDP ⇌ ADP + UTP  (cytosol)

4. Uridine triphosphate pyrophosphohydrolase (rxn00463_c0), EC 3.6.1.9, 3.6.1.19
   H2O + UTP → PPi + 2 H+ + UMP  (cytosol)

5. FAD nucleotidohydrolase (rxn00121_c0), EC 3.6.1.9, 3.6.1.19
   H2O + FAD → 2 H+ + AMP + FMN  (cytosol)

6. UDP-glucose glucophosphohydrolase (rxn00212_c0), EC 3.6.1.9, 3.6.1.19
   H2O + UDP-glucose → 2 H+ + UMP + Glucose-1-phosphate  (cytosol)

7. ATP:GDP phosphotransferase (rxn00237_c0), EC 2.7.4.6
   ATP + GDP ⇌ ADP + GTP  (cytosol)

8. ATP:nucleoside-diphosphate phosphotransferase (rxn00238_c0), EC 2.7.4.6
   ATP + NDP ⇌ ADP + NTP  (cytosol)

9. GTP diphosphohydrolase (diphosphate-forming) (rxn00301_c0), EC 3.6.1.9, 3.6.1.19
   H2O + GTP → PPi + 2 H+ + GMP  (cytosol)

10. ATP:GMP phosphotransferase (rxn00239_c0), EC 2.7.4.8
   H+ + ATP + GMP ⇌ ADP + GDP  (cytosol)
   Genes: NZ_CP043808_1_1844952_1844419

11. 3'-phosphoadenylyl-sulfate sulfohydrolase (rxn00359_c0), EC 3.6.1.9, 3.6.1.19
   H2O + 3-phosphoadenylylsulfate → 2 H+ + Adenosine 3-5-bisphosphate + Sulfate  (cytosol)

12. ATP:CDP phosphotransferase (rxn00409_c0), EC 2.7.4.6
   ATP + CDP ⇌ ADP + CTP  (cytosol)

13. ATP:IDP phosphotransferase (rxn00515_c0), EC 2.7.4.6
   ATP + IDP ⇌ ADP + ITP  (cytosol)

14. Inosine 5'-triphosphate pyrophosphohydrolase (rxn00514_c0), EC 3.6.1.9, 3.6.1.19
   H2O + ITP → PPi + 2 H+ + IMP  (cytosol)

15. N6-(1,2-dicarboxyethyl)AMP AMP-lyase (fumarate-forming) (rxn00800_c0), EC 4.3.2.2
   Adenylosuccinate ⇌ AMP + Fumarate  (cytosol)

16. 1-(5'-Phosphoribosyl)-5-amino-4-(N-succinocarboxamide)-imidazole AMP-lyase (rxn03136_c0), EC 4.3.2.2
   SAICAR ⇌ H+ + Fumarate + AICAR  (cytosol)

17. ATP:dADP phosphotransferase (rxn00839_c0), EC 2.7.4.6
   ATP + dADP ⇌ ADP + dATP  (cytosol)

18. ATP:dTDP phosphotransferase (rxn01512_c0), EC 2.7.4.6
   ATP + dTDP ⇌ ADP + TTP  (cytosol)

19. ATP:dCDP phosphotransferase (rxn01673_c0), EC 2.7.4.6
   ATP + dCDP ⇌ ADP + dCTP  (cytosol)

20. ATP:dUDP phosphotransferase (rxn01678_c0), EC 2.7.4.6
   ATP + dUDP ⇌ ADP + dUTP  (cytosol)

21. dUTP nucleotidohydrolase (rxn01519_c0), EC 3.6.1.9, 3.6.1.19
   H2O + dUTP → PPi + 2 H+ + dUMP  (cytosol)

22. XTP pyrophosphohydrolase (rxn01962_c0), EC 3.6.1.9, 3.6.1.19
   H2O + XTP → PPi + 2 H+ + XMP  (cytosol)

23. Deamino-NAD+ nucleotidohydrolase (rxn02154_c0), EC 3.6.1.22
   H2O + Deamido-NAD → 2 H+ + AMP + Nicotinate ribonucleotide  (cytosol)

24. Dephospho-CoA nucleotidohydrolase (rxn02176_c0), EC 3.6.1.9, 3.6.1.19
   H2O + Dephospho-CoA → 2 H+ + AMP + Phosphopantetheine  (cytosol)

25. ATP:dIDP phosphotransferase (rxn02517_c0), EC 2.7.4.6
   ATP + dIDP ⇌ ADP + dITP  (cytosol)

26. 2'-Deoxyinosine-5'-triphosphate pyrophosphohydrolase (rxn02518_c0), EC 3.6.1.9, 3.6.1.19
   H2O + dITP → PPi + 2 H+ + dIMP  (cytosol)

27. Dinucleotide nucleotidohydrolase (rxn05763_c0), EC 3.6.1.9, 3.6.1.19
   H2O + Dinucleotide → 2 Mononucleotide  (cytosol)

28. inosine triphosphate pyrophosphatase (rxn11771_c0), EC 3.6.1.9, 3.6.1.19
   H2O + 6-Thioinosine-5'-triphosphate → PPi + H+ + 6-Thioinosine 5'-monophosphate  (cytosol)

29. 2'-Deoxyguanosine 5'-triphosphate diphosphohydrolase (rxn01351_c0), EC 3.6.1.9, 3.6.1.19
   H2O + dGTP → PPi + 2 H+ + dGMP  (cytosol)

30. ATP:(d)GMP phosphotransferase (rxn01509_c0), EC 2.7.4.8
   H+ + ATP + dGMP ⇌ ADP + dGDP  (cytosol)
   Genes: NZ_CP043808_1_1844952_1844419

31. ATP:dGDP phosphotransferase (rxn01353_c0), EC 2.7.4.6
   ATP + dGDP ⇌ ADP + dGTP  (cytosol)